1234380.3 (emmamglass/Bacterial_Pathogens_GENRE_Database): Terpenoid backbone biosynthesis
Organism: Cutibacterium acnes C1
12 reactions and 10 genes.
The model file names no subsystems; reactions are grouped by the subsystem or pathway that their identifiers have in BiGG, VMH, KEGG or MetaCyc, so a group may be only a fragment of its pathway.
Identifiers like pacc:PAC1_02730 are KEGG genes, often of other species, which seem to stand in for this genome's matching genes.

- 4--cytidine5-diphospho-2-C-methyl-D-erythritol + ATP <=> 2-phospho-4--cytidine5-diphospho-2-C-methyl-D-erythritol + ADP + H+ in the cytosol. Cdp-Me Kinase (EC 2.7.1.148), encoded by pacc:PAC1_02730.
- 2-C-methyl-D-erythritol2-4-cyclodiphosphate + 2 H+ + 2 Reducedferredoxin <=> H2O + 1-Hydroxy-2-methyl-2-butenyl 4-diphosphate + 2 Oxidizedferredoxin in the cytosol. (E)-4-hydroxy-3-methylbut-2-en-1-yl-diphosphate:oxidized ferredoxin (EC 1.17.7.1), encoded by cacn:RN83_07995.
- 1-Hydroxy-2-methyl-2-butenyl 4-diphosphate + NADH + H+ => DMAPP + H2O + NAD in the cytosol. (E)-4-hydroxy-3-methylbut-2-en-1-yl diphosphate reductase (EC 1.17.1.2), encoded by mtho:MOTHE_c13140 or pac:PPA0572.
- Isopentenyldiphosphate + DMAPP => PPi + H+ + Geranyldiphosphate in the cytosol. (2E,6E)-farnesyl diphosphate synthetase (EC 2.5.1.1), encoded by pak:HMPREF0675_3801.
- Geranyldiphosphate + Isopentenyldiphosphate => PPi + H+ + Farnesyldiphosphate in the cytosol. (2E,6E)-farnesyl diphosphate synthase (EC 2.5.1.10), encoded by pak:HMPREF0675_3801.
- Isopentenyldiphosphate + Farnesyldiphosphate => Geranylgeranyl diphosphate + PPi + H+ in the cytosol. Trans,Trans-Farnesyl-Diphosphate:Isopentenyl-Diphosphate Farnesyltranstransferase (EC 2.5.1.29), encoded by pak:HMPREF0675_3801.
- 4 Isopentenyldiphosphate + Farnesyldiphosphate => all-trans-Heptaprenyl diphosphate + 4 PPi + 4 H+ in the cytosol. Heppp Synthase (EC 2.5.1.30), encoded by pac:PPA1921.
- Isopentenyldiphosphate + Geranyldiphosphate => PPi + H+ + (2Z,6E)-Farnesyl diphosphate in the cytosol. Z-farnesyl diphosphate synthase (EC 2.5.1.68), encoded by pac:PPA0564.
- Isopentenyldiphosphate + (2Z,6E)-Farnesyl diphosphate <=> trans,polycis-Polyprenyl diphosphate + PPi + H+ in the cytosol. (2Z,6E)-farnesyl-diphosphate:isopentenyl-diphosphate cistransferase (adding 9-11 isopentenyl units) (EC 2.5.1.88), encoded by strr:EKD16_07660.
- Isopentenyldiphosphate <=> DMAPP in the cytosol. Isopentenylpyrophosphate Isomerase (EC 5.3.3.2), encoded by pacc:PAC1_10740.
- NADPH + H+ + 1-Hydroxy-2-methyl-2-butenyl 4-diphosphate => H2O + NADP + Isopentenyldiphosphate in the cytosol. (E)-4-hydroxy-3-methylbut-2-en-1-yl diphosphate reductase (EC 1.17.1.2), encoded by mtho:MOTHE_c13140 or pac:PPA0572.
- 2-C-methyl-D-erythritol4-phosphate + NADP <=> 1-deoxy-D-xylulose5-phosphate + NADPH + H+ in the cytosol. 1-Deoxy-D-xylulose-5-phosphate isomeroreductase (EC 1.1.1.267), encoded by paw:PAZ_c15980.

Genes: strr:EKD16_07660, mtho:MOTHE_c13140, pac:PPA0572, pacc:PAC1_02730, pak:HMPREF0675_3801, cacn:RN83_07995, pac:PPA1921, paw:PAZ_c15980, pac:PPA0564, pacc:PAC1_10740